Organism: Escherichia coli
Category: Metabolite Pathway / Metabolic

Steps
1. Cytidine triphosphate + Hydrogen Ion + 2 DG(19:0cycv8c/10:0(3-OH)/0:0) => 2 CDP-DG(19:0cycv8c/10:0(3-OH)) + Pyrophosphate; enzyme: Phosphatidate cytidylyltransferase (cdsA)
2. Dihydroxyacetone phosphate + Hydrogen Ion + NADPH => NADP + Glycerol 3-phosphate; enzyme: glycerol-3-phosphate dehydrogenase (aerobic) (gpsA); EC 1.1.1.94
3. 2 CDP-DG(19:0cycv8c/10:0(3-OH)) + Glycerol 3-phosphate => 2 PGP(19:0cycv8c/10:0(3-OH)) + Cytidine monophosphate + Hydrogen Ion; enzyme: CDP-diacylglycerol--glycerol-3-phosphate 3-phosphatidyltransferase (pgsA); EC 2.7.8.5
4. 2 PGP(19:0cycv8c/10:0(3-OH)) + Water => 2 PG(19:0cycv8c/10:0(3-OH)) + Phosphate; enzyme: phosphatidylglycerophosphatase (pgpB, pgpA)
5. 2 PG(19:0cycv8c/10:0(3-OH)) => Glycerol + CL(19:0cycv8c/10:0(3-OH)/19:0cycv8c/10:0(3-OH)); enzyme: cardiolipin synthase (clsB, clsA)
6. Acyl carrier protein (acpP) + Glycerol 3-phosphate => Acyl carrier protein (acpP) + LPA(18:1(9Z)/0:0); enzyme: Glycerol-3-phosphate acyltransferase (plsB)
7. LPA(18:1(9Z)/0:0) + Stearoyl-CoA => Coenzyme A + DG(19:1(9Z)/18:1(9Z)/0:0); enzyme: 1-acyl-sn-glycerol-3-phosphate acyltransferase (plsC)
8. Acyl carrier protein (acpP) + LPA(18:1(9Z)/0:0) => Acyl carrier protein (acpP) + DG(19:1(9Z)/18:1(9Z)/0:0); enzyme: 1-acyl-sn-glycerol-3-phosphate acyltransferase (plsC)
9. Octadecenoyl-CoA (N-C18:1CoA) + Glycerol 3-phosphate => Coenzyme A + LPA(18:1(9Z)/0:0); enzyme: Glycerol-3-phosphate acyltransferase (plsB)

Linked pathways
glycolysis and pyruvate dehydrogenase (SMP00807)

Proteins
1-acyl-sn-glycerol-3-phosphate acyltransferase (plsC, P26647); Cardiolipin synthase (clsA, P0A6H8); Glycerol-3-phosphate dehydrogenase [NAD(P)+] (gpsA, P0A6S7); Phosphatidylglycerophosphatase A (pgpA, P18200); Putative cardiolipin synthase ybhO (clsB, P0AA84); Acyl carrier protein (acpP, P0A6A8); Glycerol-3-phosphate acyltransferase (plsB, P0A7A7); CDP-diacylglycerol--glycerol-3-phosphate 3-phosphatidyltransferase (pgsA, P0ABF8); Phosphatidate cytidylyltransferase (cdsA, P0ABG1); Phosphatidylglycerophosphatase B (pgpB, P0A924)

Metabolites
CDP-DG(19:0cycv8c/10:0(3-OH)); CL(19:0cycv8c/10:0(3-OH)/19:0cycv8c/10:0(3-OH)); Coenzyme A; Cytidine monophosphate; Cytidine triphosphate; DG(19:0cycv8c/10:0(3-OH)/0:0); DG(19:1(9Z)/18:1(9Z)/0:0); Dihydroxyacetone phosphate; Glycerol; Glycerol 3-phosphate; Hydrogen Ion; LPA(18:1(9Z)/0:0); NADP; NADPH; Octadecenoyl-CoA (N-C18:1CoA); PG(19:0cycv8c/10:0(3-OH)); PGP(19:0cycv8c/10:0(3-OH)); Phosphate; Pyrophosphate; Stearoyl-CoA; Water

Summary
Phospholipids are membrane components in E. coli. The major phospholipids of E. coli are phosphatidylethanolamine, phosphatidylglycerol, and cardiolipin. All phospholipids contain sn-glycerol-3-phosphate esterified with fatty acids at the sn-1 and sn-2 positions. The reaction starts from a glycerone phosphate (dihydroxyacetone phosphate) produced in glycolysis. The glycerone phosphate is transformed into an sn-glycerol 3-phosphate (glycerol 3 phosphate) by NADPH-driven glycerol-3-phosphate dehydrogenase. sn-Glycerol 3-phosphate is transformed to a 1-acyl-sn-glycerol 3-phosphate (lysophosphatidic acid). This can be achieved by an sn-glycerol-3-phosphate acyltransferase that interacts either with a long-chain acyl-CoA or with an acyl-[acp]. The 1-acyl-sn-glycerol 3-phosphate is transformed into a 1,2-diacyl-sn-glycerol 3-phosphate (phosphatidic acid) through a 1-acylglycerol-3-phosphate O-acyltransferase. This compound is then converted into a CPD-diacylglycerol through a CTP phosphatidate cytididyltransferase. CPD-diacylglycerol can be transformed either into an L-1-phosphatidylserine or an L-1-phosphatidylglycerol-phosphate through a phosphatidylserine synthase or a phosphatidylglycerophosphate synthase, respectively. The L-1-phosphatidylserine transforms into L-1-phosphatidylethanolamine through a phosphatidylserine decarboxylase. On the other hand, L-1-phosphatidylglycerol-phosphate gets transformed into an L-1-phosphatidyl-glycerol through a phosphatidylglycerophosphatase. These 2 products combine to produce a cardiolipin and an ethanolamine. The L-1 phosphatidyl-glycerol can also interact with cardiolipin synthase resulting in a glycerol and a cardiolipin.

References
PMID 26443744, PMID 8041620, PMID 9278503, PMID 16738553, PMID 10074094, PMID 6251087, PMID 6997313, PMID 1557036, PMID 2995358, PMID 2002065, PMID 9205837, PMID 3042771, PMID 7610040, PMID 3003065, PMID 8195097, PMID 9097040, PMID 2846511, PMID 8940025

Pathway: Phospholipid Biosynthesis CL(19:0cycw7/10:0(3-OH)/19:0cycw7/10:0(3-OH)) (SMP0002005, PW001991)